One subsystem of Results_151012_glucose_0.25_iMM904_NADcorrected_1127_FTHFLm_g_m_n_c (tlawrence3/Tasmanian-Devil), a genome-scale metabolic model of Saccharomyces cerevisiae S288C: 17 reactions and 12 genes.
The model file names no subsystems; reactions are grouped by the subsystem or pathway that their identifiers have in BiGG, VMH, KEGG or MetaCyc, so a group may be only a fragment of its pathway.

1. 2 aceto 2 hydroxybutanoate synthase  mitochondrial, EC 2.2.1.6
   2_Oxobutanoate + Pyruvate → S 2 Aceto 2 hydroxybutanoate + CO2  (mitochondrion)
   Genes: ILV6 [YCL009C] and ILV2 [YMR108W]

2. Ketol acid reductoisomerase  2 Aceto 2 hydroxybutanoate   mitochondrial, EC 1.1.1.86
   S 2 Aceto 2 hydroxybutanoate → R 2 3 Dihydroxy 3 methylpentanoate  (mitochondrion)
   Genes: ILV5 [YLR355C]

3. Dihydroxy acid dehydratase  2 3 dihydroxy 3 methylpentanoate   mitochondrial, EC 4.2.1.9
   R 2 3 Dihydroxy 3 methylpentanoate → S 3 Methyl 2 oxopentanoate  (mitochondrion)
   Genes: ILV3 [YJR016C]

4. Isoleucine transaminase  mitochondrial, EC 2.6.1.42
   2_Oxoglutarate + L_Isoleucine ⇌ S 3 Methyl 2 oxopentanoate + L_Glutamate  (mitochondrion)
   Genes: BAT1 [YHR208W]

5. Acetolactate synthase  mitochondrial, EC 2.2.1.6
   2 Pyruvate → S 2 Acetolactate + CO2  (mitochondrion)
   Genes: ILV6 [YCL009C] and ILV2 [YMR108W]

6. Acetohydroxy acid isomeroreductase  mitochondrial, EC 1.1.1.383, 1.1.1.86
   S 2 Acetolactate → R 2 3 Dihydroxy 3 methylbutanoate  (mitochondrion)
   Genes: ILV5 [YLR355C]

7. Dihydroxy acid dehydratase  2 3 dihydroxy 3 methylbutanoate   mitochondrial, EC 4.2.1.9
   R 2 3 Dihydroxy 3 methylbutanoate → 3 Methyl 2 oxobutanoate  (mitochondrion)
   Genes: ILV3 [YJR016C]

8. 2 isopropylmalate synthase  mitochondrial, EC 2.3.3.13
   3 Methyl 2 oxobutanoate + Acetyl_CoA → 3 Carboxy 3 hydroxy 4 methylpentanoate + Coenzyme_A  (mitochondrion)
   Genes: LEU4 [YNL104C]

9. Isoleucine transaminase, EC 2.6.1.42
   2_Oxoglutarate + L_Isoleucine ⇌ S 3 Methyl 2 oxopentanoate + L_Glutamate  (cytosol)
   Genes: BAT2 [YJR148W]

10. Leucine transaminase, EC 2.6.1.42, 2.6.1.6, 2.6.1.67
   2_Oxoglutarate + L_Leucine ⇌ 4 Methyl 2 oxopentanoate + L_Glutamate  (cytosol)
   Genes: BAT2 [YJR148W]

11. 3-isopropylmalate dehydrogenase, EC 1.1.1.85
   3 Carboxy 2 hydroxy 4 methylpentanoate → 3 Carboxy 4 methyl 2 oxopentanoate  (cytosol)
   Genes: LEU2 [YCL018W]

12. 2-Oxo-4-methyl-3-carboxypentanoate decarboxylation, EC 1.1.1.85
   3 Carboxy 4 methyl 2 oxopentanoate → 4 Methyl 2 oxopentanoate + CO2  (cytosol)
   Genes: BAT2 [YJR148W]

13. 3-isopropylmalate dehydratase, EC 4.2.1.33
   3 Carboxy 2 hydroxy 4 methylpentanoate ⇌ 2_Isopropylmaleate  (cytosol)
   Genes: LEU1 [YGL009C]

14. 2-isopropylmalate hydratase, EC 4.2.1.33
   2_Isopropylmaleate ⇌ 3 Carboxy 3 hydroxy 4 methylpentanoate  (cytosol)
   Genes: LEU1 [YGL009C]

15. 2-isopropylmalate synthase, EC 2.3.3.13
   3 Methyl 2 oxobutanoate + Acetyl_CoA → 3 Carboxy 3 hydroxy 4 methylpentanoate + Coenzyme_A  (cytosol)
   Genes: LEU9 [YOR108W] or LEU4 [YNL104C]

16. L-threonine deaminase, EC 4.3.1.19
   L_Threonine → 2_Oxobutanoate  (cytosol)
   Genes: CHA1 [YCL064C] or SRY1 [YKL218C]

17. Valine transaminase  mitochondiral, EC 2.6.1.42, 2.6.1.6
   2_Oxoglutarate + L_Valine → 3 Methyl 2 oxobutanoate + L_Glutamate  (mitochondrion)
   Genes: BAT1 [YHR208W]

Genes: ILV6, ILV2, ILV3, BAT2, BAT1, LEU2, LEU1, LEU9, LEU4, ILV5, CHA1, SRY1

Subsystem: Valine, leucine, and isoleucine metabolism